Urea cycle in Corynebacterium glucuronolyticum ATCC 51867
Subsystem of AGORA 1.03 Corynebacterium glucuronolyticum ATCC 51867, a genome-scale metabolic model of Corynebacterium glucuronolyticum ATCC 51867. It holds 6 reactions and 5 genes.

1. N-acetylglutamate synthase, EC 2.3.1.1
   Acetyl-CoA + L-glutamate(1-) => N-acetyl-L-glutamate(2-) + CoA + H+  (cytosol)
   Genes: 548477.4.peg.593

2. Acetylornithine deacetylase, reversible
   N(2)-acetyl-L-ornithine + H2O <=> acetate + Ornithine  (cytosol)
   Genes: g.2213.peg.2395

3. ornithine carbamoyltransferase, EC 2.1.3.3
   Carbamoyl phosphate + Ornithine <=> L-citrulline + H+ + phosphate  (cytosol)
   Genes: g.2213.peg.703

4. Ornithine Decarboxylase, EC 4.1.1.17
   H+ + Ornithine => CO2 + Putrescine  (cytosol)
   Genes: g.2213.peg.1862

5. N-acetyl-g-glutamyl-phosphate reductase, EC 1.2.1.38
   2-acetamido-5-oxopentanoate + NADP+ + phosphate <=> N-acetyl-L-gamma-glutamyl phosphate(3-) + H+ + NADPH  (cytosol)
   Genes: 548477.4.peg.594

6. L-Glutamate 5-Semialdehyde Dehydratase (Spontaneous)
   L-Glutamate 5-semialdehyde => 1-Pyrroline-5-carboxylate + H2O + H+  (cytosol)
   Genes: unknown gene

Genes: 548477.4.peg.593, g.2213.peg.2395, 548477.4.peg.594, g.2213.peg.703, g.2213.peg.1862